Galactose metabolism in Enterobacter sp. 638
Subsystem of Enterobacter_3 (cgj-tang/MAMBO_MCMC_run), a genome-scale metabolic model of Enterobacter sp. 638. It holds 13 reactions and 13 genes.
The model file names no subsystems; reactions are grouped by the subsystem or pathway that their identifiers have in BiGG, VMH, KEGG or MetaCyc, so a group may be only a fragment of its pathway.

1. D-Galactonate hydro-lyase, EC 4.2.1.6
   D-Galactonate => H2O + 2-Dehydro-3-deoxy-D-galactonate  (cytosol_0)
   Genes: (fig|399742.10.peg.131) or (fig|399742.10.peg.131)

2. ATP:2-dehydro-3-deoxy-galactonokinase, EC 2.7.1.178, 2.7.1.58
   ATP + 2-Dehydro-3-deoxy-D-galactonate <=> ADP + H+ + 2-Dehydro-3-deoxy-D-galactonate 6-phosphate  (cytosol_0)
   Genes: fig|399742.10.peg.129

3. 2 dehydro 3 deoxy D galactonate 6 phosphate D glyceraldehyde 3 phosphate lyase pyruvate forming, EC 4.1.2.21, 4.1.2.55
   2-Dehydro-3-deoxy-D-galactonate 6-phosphate <=> Pyruvate + Glyceraldehyde3-phosphate  (cytosol_0)
   Genes: (fig|399742.10.peg.130) or (fig|399742.10.peg.3621)

4. D tagatose 1 6 bisphosphate D glyceraldehyde 3 phosphate lyase glycerone phosphate forming, EC 4.1.2.40
   D-Tagatose 1,6-biphosphate <=> Glycerone-phosphate + Glyceraldehyde3-phosphate  (cytosol_0)
   Genes: fig|399742.10.peg.3737

5. UDPglucose 4-epimerase, EC 5.1.3.2
   UDP-glucose <=> UDP-galactose  (cytosol_0)
   Genes: (fig|399742.10.peg.1386) or (fig|399742.10.peg.2105)

6. UTP alpha D galactose 1 phosphate uridylyltransferase, EC 2.7.7.10
   UTP + D-Galactose 1-phosphate <=> PPi + UDP-galactose  (cytosol_0)
   Genes: fig|399742.10.peg.1385

7. D-Galactose 6-phosphate ketol-isomerase, EC 5.3.1.26
   6-Phospho-D-galactose <=> D-Tagatose 6-phosphate  (cytosol_0)
   Genes: fig|399742.10.peg.738

8. ATP:D-tagatose-6-phosphate 1-phosphotransferase, EC 2.7.1.11, 2.7.1.144, 2.7.1.56
   ATP + D-Tagatose 6-phosphate <=> ADP + H+ + D-Tagatose 1,6-biphosphate  (cytosol_0)
   Genes: (unknown gene and (fig|399742.10.peg.2912)) or (fig|399742.10.peg.4221) or (fig|399742.10.peg.1384)

9. a-galactosidase (stachyose), EC 3.2.1.22
   H2O + Stachyose => Galactose + Melitose  (cytosol_0)
   Genes: fig|399742.10.peg.4243

10. melibiose galactohydrolase, EC 3.2.1.22
   H2O + Melibiose <=> D-Glucose + Galactose  (cytosol_0)
   Genes: fig|399742.10.peg.4243

11. ATP:D-galactose 1-phosphotransferase, EC 2.7.1.6
   ATP + Galactose <=> ADP + H+ + D-Galactose 1-phosphate  (cytosol_0)
   Genes: fig|399742.10.peg.1384

12. Raffinose galactohydrolase, EC 3.2.1.22
   H2O + Melitose => Sucrose + Galactose  (cytosol_0)
   Genes: fig|399742.10.peg.4243

13. rxn03838, EC 3.2.1.22
   H2O + Manninotriose => Galactose + Melibiose  (cytosol_0)
   Genes: fig|399742.10.peg.4243